A KEGG organism pathway
Organism: Serratia marcescens SM39 (Prokaryotes > Bacteria > Enterobacteria > Serratia)
The steps and any description are KEGG's general ones. This genome's genes are matched to them by orthology.

Reaction sequence 1
Step 1: Phosphoenolpyruvate + D-Erythrose 4-phosphate => 2-Dehydro-3-deoxy-D-arabino-heptonate 7-phosphate. Phosphoenolpyruvate + D-Erythrose 4-phosphate + H2O <=> 2-Dehydro-3-deoxy-D-arabino-heptonate 7-phosphate + Orthophosphate (R01826, EC 2.5.1.54). Catalysed by 3-deoxy-7-phosphoheptulonate synthase: aroG (SM39_0703), aroH (SM39_1634), aroF (SM39_0179).
Step 2: 2-Dehydro-3-deoxy-D-arabino-heptonate 7-phosphate => 3-Dehydroquinate. 2-Dehydro-3-deoxy-D-arabino-heptonate 7-phosphate <=> 3-Dehydroquinate + Orthophosphate (R03083, EC 4.2.3.4). Catalysed by 3-dehydroquinate synthase: aroB (SM39_4055).
Step 3: 3-Dehydroquinate <=> 3-Dehydroshikimate. 3-Dehydroquinate <=> 3-Dehydroshikimate + H2O (R03084, EC 4.2.1.10). Catalysed by 3-dehydroquinate dehydratase II: SM39_3872.
Step 4: 3-Dehydroshikimate <=> Shikimate. Shikimate + NADP+ <=> 3-Dehydroshikimate + NADPH + H+ (R02413, EC 1.1.1.25). Catalysed by shikimate dehydrogenase: aroE (SM39_3956).
Step 5: Shikimate => Shikimate 3-phosphate. ATP + Shikimate <=> ADP + Shikimate 3-phosphate (R02412, EC 2.7.1.71). Catalysed by shikimate kinase: aroK (SM39_4056), aroL (SM39_0335).
Step 6: Shikimate 3-phosphate <=> 5-O-(1-Carboxyvinyl)-3-phosphoshikimate. Phosphoenolpyruvate + Shikimate 3-phosphate <=> Orthophosphate + 5-O-(1-Carboxyvinyl)-3-phosphoshikimate (R03460, EC 2.5.1.19). Catalysed by 3-phosphoshikimate 1-carboxyvinyltransferase: aroA (SM39_1161).
Step 7: 5-O-(1-Carboxyvinyl)-3-phosphoshikimate => Chorismate. 5-O-(1-Carboxyvinyl)-3-phosphoshikimate <=> Chorismate + Orthophosphate (R01714, EC 4.2.3.5). Catalysed by chorismate synthase: aroC (SM39_2969).

Reaction sequence 2
Step 1: Chorismate => Anthranilate. Chorismate + Ammonia <=> Anthranilate + Pyruvate + H2O (R00985, EC 4.1.3.27). Catalysed by anthranilate synthase component I: trpE (SM39_2136); anthranilate synthase component II: trpG (SM39_2137). Alternatively: Chorismate + L-Glutamine <=> Anthranilate + Pyruvate + L-Glutamate (R00986, EC 4.1.3.27). Catalysed by anthranilate synthase component I: trpE; anthranilate synthase component II: trpG.
Step 2: Anthranilate <=> N-(5-Phospho-D-ribosyl)anthranilate. N-(5-Phospho-D-ribosyl)anthranilate + Diphosphate <=> Anthranilate + 5-Phospho-alpha-D-ribose 1-diphosphate (R01073, EC 2.4.2.18). Catalysed by anthranilate phosphoribosyltransferase: trpD (SM39_2138).
Step 3: N-(5-Phospho-D-ribosyl)anthranilate <=> 1-(2-Carboxyphenylamino)-1-deoxy-D-ribulose 5-phosphate (R03509, EC 5.3.1.24). Catalysed by indole-3-glycerol phosphate synthase / phosphoribosylanthranilate isomerase: trpC (SM39_2139).
Step 4: 1-(2-Carboxyphenylamino)-1-deoxy-D-ribulose 5-phosphate <=> Indoleglycerol phosphate. 1-(2-Carboxyphenylamino)-1-deoxy-D-ribulose 5-phosphate <=> Indoleglycerol phosphate + CO2 + H2O (R03508, EC 4.1.1.48). Catalysed by indole-3-glycerol phosphate synthase / phosphoribosylanthranilate isomerase: trpC.
Step 5: Indoleglycerol phosphate <=> L-Tryptophan. L-Serine + Indoleglycerol phosphate <=> L-Tryptophan + D-Glyceraldehyde 3-phosphate + H2O (R02722, EC 4.2.1.20). Catalysed by tryptophan synthase alpha chain: trpA (SM39_2141); tryptophan synthase beta chain: trpB (SM39_2140).

Reaction sequence 3
Step 1: Chorismate <=> Prephenate (R01715, EC 5.4.99.5). Catalysed by chorismate mutase: SM39_1540; chorismate mutase / prephenate dehydratase: pheA (SM39_0181); chorismate mutase / prephenate dehydrogenase: tyrA (SM39_0180).
Step 2: Prephenate => Phenylpyruvate. Prephenate <=> Phenylpyruvate + H2O + CO2 (R01373, EC 4.2.1.51, 4.2.1.91). Catalysed by cyclohexadienyl dehydratase: pheC (SM39_3903); chorismate mutase / prephenate dehydratase: pheA.
Step 3: Phenylpyruvate <=> L-Phenylalanine. L-Phenylalanine + 2-Oxoglutarate <=> Phenylpyruvate + L-Glutamate (R00694, EC 2.6.1.1, 2.6.1.57, 2.6.1.9). Catalysed by aspartate aminotransferase: aspC (SM39_1183); histidinol-phosphate aminotransferase: hisC (SM39_1054); aromatic-amino-acid transaminase: tyrB (SM39_3901).

Reaction sequence 4
Step 1: Chorismate <=> Prephenate. Reaction R01715 (SM39_1540, pheA, tyrA), as in step 1 of reaction sequence 3.
Step 2: Prephenate <=> 3-(4-Hydroxyphenyl)pyruvate. Prephenate + NAD+ <=> 3-(4-Hydroxyphenyl)pyruvate + CO2 + NADH + H+ (R01728, EC 1.3.1.12). Catalysed by chorismate mutase / prephenate dehydrogenase: tyrA.
Step 3: 3-(4-Hydroxyphenyl)pyruvate <=> L-Tyrosine. L-Tyrosine + 2-Oxoglutarate <=> 3-(4-Hydroxyphenyl)pyruvate + L-Glutamate (R00734, EC 2.6.1.1, 2.6.1.57, 2.6.1.9). Catalysed by aspartate aminotransferase: aspC; histidinol-phosphate aminotransferase: hisC; aromatic-amino-acid transaminase: tyrB.

Further reactions
- Prephenate => L-Arogenate. Oxaloacetate + L-Arogenate <=> L-Aspartate + Prephenate (R01731, EC 2.6.1.57). Catalysed by aromatic-amino-acid transaminase: tyrB.
- L-Arogenate => L-Phenylalanine. L-Arogenate <=> L-Phenylalanine + H2O + CO2 (R00691, EC 4.2.1.51, 4.2.1.91). Catalysed by cyclohexadienyl dehydratase: pheC; chorismate mutase / prephenate dehydratase: pheA.
- 3-Dehydroshikimate => 3,4-Dihydroxybenzoate. 3-Dehydroshikimate <=> 3,4-Dihydroxybenzoate + H2O (R01627, EC 4.2.1.118). Catalysed by 3-dehydroshikimate dehydratase: SM39_2613.
- Shikimate <=> 3-Dehydroshikimate. Shikimate + PQQ <=> 3-Dehydroshikimate + PQQH2 (R02415, EC 1.1.5.8). Catalysed by quinate dehydrogenase (quinone): SM39_2615.
- Indoleglycerol phosphate <=> Indole. Indoleglycerol phosphate <=> Indole + D-Glyceraldehyde 3-phosphate (R02340, EC 4.2.1.20). Catalysed by tryptophan synthase alpha chain: trpA; tryptophan synthase beta chain: trpB.
- Indole => L-Tryptophan. L-Serine + Indole <=> L-Tryptophan + H2O (R00674, EC 4.2.1.20). Catalysed by tryptophan synthase alpha chain: trpA; tryptophan synthase beta chain: trpB.
- Quinate <=> 3-Dehydroquinate. Quinate + PQQ <=> PQQH2 + 3-Dehydroquinate (R01873, EC 1.1.5.8). Catalysed by quinate dehydrogenase (quinone): SM39_2615.

This pathway is Phenylalanine, tyrosine and tryptophan biosynthesis - Serratia marcescens SM39.
KEGG pathway smar00400
Class: Metabolism > Amino acid metabolism

Modules complete in this genome
- Shikimate pathway, phosphoenolpyruvate + erythrose-4P => chorismate (M00022)
- Tryptophan biosynthesis, chorismate => tryptophan (M00023)
- Phenylalanine biosynthesis, chorismate => phenylpyruvate => phenylalanine (M00024)
- Tyrosine biosynthesis, chorismate => HPP => tyrosine (M00025)
